Fatty acid oxidation in Streptococcus agalactiae FSL F2 338
Subsystem of AGORA2 Streptococcus agalactiae FSL F2 338, a genome-scale metabolic model of Streptococcus agalactiae FSL F2 338, version 2.01. It holds 11 reactions and 11 genes.

1. acetyl-CoA C-acyltransferase (butanoyl-CoA) (r), EC 2.3.1.16
   Acetyl-CoA + Butanoyl-CoA <=> 3-Oxohexanoyl-CoA + CoA  (cytosol)
   Genes: SAG0045_RS0109265 or (SAG0045_RS0109265 or WP_000796100.1)
   MetaNetX MNXR343

2. acetyl-CoA C-acyltransferase (hexanoyl-CoA) (r), EC 2.3.1.16
   Acetyl-CoA + Hexanoyl-CoA (n-C6:0CoA) <=> 3-Oxooctanoyl-CoA + CoA  (cytosol)
   Genes: SAG0045_RS0109265
   MetaNetX MNXR344

3. acetyl-CoA C-acyltransferase (octanoyl-CoA) (r), EC 2.3.1.16
   Acetyl-CoA + Octanoyl-CoA (n-C8:0CoA) <=> 3-Oxodecanoyl-CoA + CoA  (cytosol)
   Genes: SAG0045_RS0109265
   MetaNetX MNXR345

4. acetyl-CoA C-acyltransferase (decanoyl-CoA) (r), EC 2.3.1.16
   Acetyl-CoA + Decanoyl-CoA (n-C10:0CoA) <=> 3-Oxododecanoyl-CoA + CoA  (cytosol)
   Genes: SAG0045_RS0109265
   MetaNetX MNXR346

5. acetyl-CoA C-acyltransferase (dodecanoyl-CoA) (r), EC 2.3.1.16
   Acetyl-CoA + Dodecanoyl-CoA (n-C12:0CoA) <=> 3-Oxotetradecanoyl-CoA + CoA  (cytosol)
   Genes: SAG0045_RS0109265
   MetaNetX MNXR347

6. acetyl-CoA C-acyltransferase (tetradecanoyl-CoA) (r), EC 2.3.1.16
   Acetyl-CoA + Tetradecanoyl-CoA (n-C14:0CoA) <=> 3-oxopalmitoyl-CoA(4-) + CoA  (cytosol)
   Genes: SAG0045_RS0109265
   MetaNetX MNXR348

7. Acetyl Coenzyme A Acp Transacylase, EC 2.3.1.38
   acyl carrier protein + Acetyl-CoA <=> Acetyl-ACP + CoA  (cytosol)
   Genes: SAG0045_RS0102640 and (SAG0045_RS0103465 or SAG0045_RS0102665)
   MetaNetX MNXR35617

8. (3S)-3-Hydroxyacyl-CoA:NAD+ oxidoreductase
   (S)-3-Hydroxyacyl-CoA + NAD+ <=> 3-Oxoacyl-CoA + H+ + NADH  (cytosol)
   Genes: SAG0045_RS0100765

9. (S)-3-Hydroxybutanoyl-CoA:NADP+ oxidoreductase
   3-Hydroxybutanoyl-CoA + NADP+ <=> Acetoacetyl-CoA + 2 H+ + NADPH  (cytosol)
   Genes: SAG0045_RS0100765 or WP_000153119.1

10. Malonyl Coenzyme A-Acp Transacylase, EC 2.3.1.85
   acyl carrier protein + Malonyl-CoA <=> CoA + Malonyl-[acyl-carrier protein]  (cytosol)
   Genes: fabD or SAG0045_RS0102655
   MetaNetX MNXR35619

11. Palmitoyl-CoA:retinol O-acyltransferase
   O2 + Palmitoyl-CoA (n-C16:0CoA) + All-trans-Retinol => Retinyl Palmitate + CoA + H2O  (cytosol)
   Genes: WP_032455382.1 or SAG0045_RS0102800

Genes: SAG0045_RS0109265, WP_000796100.1, SAG0045_RS0102640, SAG0045_RS0103465, SAG0045_RS0102665, SAG0045_RS0100765, WP_000153119.1, fabD, SAG0045_RS0102655, WP_032455382.1, SAG0045_RS0102800